Exchange and demand reactions in Weissella paramesenteroides ATCC 33313
Subsystem of EMBL GEMs Weissella paramesenteroides ATCC 33313, a genome-scale metabolic model of Weissella paramesenteroides ATCC 33313. It holds 115 reactions.

Boundary reactions, extracellular space, both ways: H2O; 2',3'-Cyclic AMP; 2',3'-Cyclic CMP; 2',3'-Cyclic GMP; 2',3'-Cyclic UMP; H+; 2-Phosphoglycolate; L-Leucine; L-Alanine; 4-Hydroxy-L-threonine; Chloride; Dextrin; L Arabinitol; 4-Aminobutanoate; Acetoacetate; Acetaldehyde; Choline; N-Acetylneuraminate; Phosphate; Riboflavin; Ammonium; Adenine; 2-Oxoglutarate; D-Alanyl-D-alanine; D-Alanine; L-Glutamine; Glycine; L-Serine; L-Threonine; L-Arginine; Cys-Gly; Maltose; D Arabinose; Fe3+; L-Lysine; Ornithine; L-Aspartate; L-Phenylalanine; Potassium; L-Proline; Beta-Alanine; Butyrate (n-C4:0); Calcium; Catechol; Magnesium; Mn2+; Co2+; Zinc; Succinate; Formate; Cold adapted KDO(2)-lipid (A); CO2; Cytosine; Cu2+; Cu+; O2; L-Glutamate; Cytidine; Diacetyl; Deoxyribose; D-Serine; D-Galacturonate; Ethanolamine; Fe2+; Folate; Glycerophosphoglycerol; Reduced glutathione; D-Gluconate; D Gluconate; D-Glucuronate; Glycerol 3-phosphate; Glycine betaine; Guanosine; Oxidized glutathione; Hydrogen peroxide; Guanine; Hydrogen sulfide; L-Histidine; 4-Hydroxyphenylacetate; Hypoxanthine; Myo-Inositol; Lactose; Maltoheptaose; Two linked disacharide pentapeptide murein units (uncrosslinked, middle of chain); Two disacharide linked murein units, pentapeptide crosslinked tetrapeptide (A2pm->D-ala) (middle of chain); Two disacharide linked murein units, pentapeptide corsslinked tripeptide (A2pm->A2pm) (middle of chain); Three linked disacharide pentapeptide murein units (uncrosslinked, middle of chain); Three disacharide linked murein units (pentapeptide crosslinked tetrapeptide (A2pm->D-ala) tetrapeptide corsslinked tetrapeptide (A2pm->D-ala)) (middle of chain); Melibiose; L-Methionine; L Methionine S oxide; L methionine R oxide; Undecaprenyl-diphospho-N-acetylmuramoyl-(N-acetylglucosamine)-L-ala-D-glu-meso-2,6-diaminopimeloyl-D-ala-D-ala; Undecaprenyl diphosphate; Nicotinate; Nitrite; Uridine; Putrescine; Pyridoxine; Urate; L-Tryptophan; L-Tyrosine; L-Valine; Raffinose; Spermidine; Urea; D-Sorbitol; Sucrose; Thiamin; Thymidine; Undecaprenyl phosphate; Uracil; Xanthine; D-Xylose.
Boundary reactions, cytosol, leaves the system: (2R,4S)-2-methyl-2,3,3,4-tetrahydroxytetrahydrofuran.